One subsystem of 78345.0 (lanl/friendlyNets), a genome-scale metabolic model of Bifidobacterium merycicum: 5 reactions and 4 genes.
The model file names no subsystems; reactions are grouped by the subsystem or pathway that their identifiers have in BiGG, VMH, KEGG or MetaCyc, so a group may be only a fragment of its pathway.

- Glucose-1-phosphate + TTP => PPi + dTDPglucose in the cytosol. dTTP:alpha-D-glucose-1-phosphate thymidylyltransferase (EC 2.7.7.24), encoded by KFI70589.1.
- dTDPglucose => H2O + dTDP-4-oxo-6-deoxy-D-glucose in the cytosol. dTDPglucose 4,6-hydro-lyase (EC 4.2.1.46), encoded by KFI70591.1.
- dTDP-4-oxo-6-deoxy-D-glucose <=> dTDP-4-oxo-L-rhamnose in the cytosol. dTDP-4-dehydro-6-deoxy-D-glucose 3,5-epimerase (EC 5.1.3.13), encoded by KFI70590.1.
- dTDP-rhamnose + NADP <=> NADPH + H+ + dTDP-4-oxo-L-rhamnose in the cytosol. dTDP-6-deoxy-L-mannose:NADP+ 4-oxidoreductase (EC 1.1.1.133), encoded by KFI70590.1.
- Inositol 3-phosphate + H2O => Phosphate + L-Inositol in the cytosol. 1D-myo-Inositol 3-phosphate phosphohydrolase (EC 3.1.3.25), encoded by KFI71494.1.

Genes: KFI70590.1, KFI70591.1, KFI70589.1, KFI71494.1

Subsystem: Streptomycin biosynthesis